temp_beforeGIMME (diCenzo-Lab/011_2023_Soybean_FBA): Reactions with no subsystem (part 17 of 17)
Organism: an organism or community that the file does not name
2411 reactions and 8792 genes.

2267. Nodule_R_DIHYDROFOLATESYNTH-RXN_m
   Nodule_7-8-DIHYDROPTEROATE + Nodule_ATP + Nodule_MNXM89557 -> Nodule_ADP + Nodule_DIHYDROFOLATE + Nodule_MNXM1 + Nodule_MNXM9  (mitochondrion)
   Genes: Nodule_GN7V-48616 or Nodule_GN7V-53851

2268. Nodule_R_GLUTARYL-COA-DEHYDROG-RXN_m
   Nodule_FAD + Nodule_GLUTARYL-COA + Nodule_MNXM1 -> Nodule_FADH2 + Nodule_GLUTACONYL-COA  (mitochondrion)

2269. Nodule_R_FAD_reg_m
   Nodule_FADH2 + Nodule_Ubiquinones -> Nodule_FAD + Nodule_MNXM1 + Nodule_Ubiquinols  (mitochondrion)

2270. Nodule_R_MEPROPCOA-FAD-RXN_m
   Nodule_FAD + Nodule_ISOBUTYRYL-COA + Nodule_MNXM1 -> Nodule_FADH2 + Nodule_METHACRYLYL-COA  (mitochondrion)

2271. Nodule_R_H+_PPiase_m
   Nodule_MNXM1 + Nodule_MNXM2 + Nodule_PPI -> 2 Nodule_MNXM9 + 2 Nodule_Pumped-PROTON  (mitochondrion)

2272. Nodule_R_NADH-DEHYDROG-A-RXN_m
   5 Nodule_MNXM1 + Nodule_NADH + Nodule_Ubiquinones -> Nodule_NAD + 4 Nodule_Pumped-PROTON + Nodule_Ubiquinols  (mitochondrion)
   Genes: Nodule_GN7V-61469 or Nodule_GN7V-43324 or Nodule_GN7V-51945 or Nodule_GN7V-53195 or Nodule_GN7V-51519 or Nodule_GN7V-60364 or Nodule_GN7V-64605 or Nodule_GN7V-64651 or Nodule_GN7V-64700 or Nodule_GN7V-64736 or Nodule_GN7V-64766 or Nodule_GN7V-64956 or Nodule_GN7V-65924 or Nodule_GN7V-66134 or Nodule_GN7V-66148 or Nodule_GN7V-66244 or Nodule_GN7V-66433 or Nodule_GN7V-66604 or Nodule_GN7V-66760 or Nodule_GN7V-66990 or Nodule_GN7V-67019 or Nodule_GN7V-67251 or Nodule_GN7V-41811 or Nodule_GN7V-41976 or Nodule_GN7V-42149 or Nodule_GN7V-42166 or Nodule_GN7V-42450 or Nodule_GN7V-42641 or Nodule_GN7V-42824 or Nodule_GN7V-42862 or Nodule_GN7V-43091 or Nodule_GN7V-43140 or Nodule_GN7V-44101 or Nodule_GN7V-44337 or Nodule_GN7V-44580 or Nodule_GN7V-44741 or Nodule_GN7V-44991 or Nodule_GN7V-45258 or Nodule_GN7V-45525 or Nodule_GN7V-45899 or Nodule_GN7V-46053 or Nodule_GN7V-46084 or Nodule_GN7V-46600 or Nodule_GN7V-47457 or Nodule_GN7V-47583 or Nodule_GN7V-48293 or Nodule_GN7V-48671 or Nodule_GN7V-50341 or Nodule_GN7V-51214 or Nodule_GN7V-51373 or Nodule_GN7V-52547 or Nodule_GN7V-52715 or Nodule_GN7V-52918 or Nodule_GN7V-53909 or Nodule_GN7V-53974 or Nodule_GN7V-54144 or Nodule_GN7V-55921 or Nodule_GN7V-56269 or Nodule_GN7V-56512 or Nodule_GN7V-56885 or Nodule_GN7V-57916 or Nodule_GN7V-57946 or Nodule_GN7V-58072 or Nodule_GN7V-58407 or Nodule_GN7V-58677 or Nodule_GN7V-59238 or Nodule_GN7V-59241 or Nodule_GN7V-60934 or Nodule_GN7V-60939 or Nodule_GN7V-60949 or Nodule_GN7V-61421 or Nodule_GN7V-62106 or Nodule_GN7V-62157 or Nodule_GN7V-62370 or Nodule_GN7V-62485 or Nodule_GN7V-62486 or Nodule_GN7V-62658 or Nodule_GN7V-62792 or Nodule_GN7V-63210 or Nodule_GN7V-63566 or Nodule_GN7V-63732 or Nodule_GN7V-63803 or Nodule_GN7V-64124 or Nodule_GN7V-64210

2273. Nodule_R_1.1.1.178-RXN_m
   Nodule_2-METHYL-3-HYDROXY-BUTYRYL-COA + Nodule_NAD -> Nodule_2-METHYL-ACETO-ACETYL-COA + Nodule_MNXM1 + Nodule_NADH  (mitochondrion)

2274. Nodule_R_METHYLACETOACETYLCOATHIOL-RXN_m
   Nodule_2-METHYL-ACETO-ACETYL-COA + Nodule_CO-A -> Nodule_ACETYL-COA + Nodule_PROPIONYL-COA  (mitochondrion)

2275. Nodule_R_ACETYL-COA-ACETYLTRANSFER-RXN_m
   2 Nodule_ACETYL-COA -> Nodule_ACETOACETYL-COA + Nodule_CO-A  (mitochondrion)
   Genes: Nodule_GN7V-51440 or Nodule_GN7V-48250 or Nodule_GN7V-47291 or Nodule_GN7V-40728

2276. Nodule_R_1.2.7.1-Pyruvic-ferredoxin-oxidoredutase_m
   Nodule_2-OXOBUTANOATE + Nodule_CO-A + Nodule_NAD -> Nodule_MNXM13 + Nodule_NADH + Nodule_PROPIONYL-COA  (mitochondrion)

2277. Nodule_R_RXN0-5330-(NAD)_m
   Nodule_MNXM1 + Nodule_NADH + Nodule_Ubiquinones -> Nodule_NAD + Nodule_Ubiquinols  (mitochondrion)
   Genes: Nodule_GN7V-58428 or Nodule_GN7V-45650 or Nodule_GN7V-63423 or Nodule_GN7V-44520 or Nodule_GN7V-62194 or Nodule_GN7V-62049 or Nodule_GN7V-43963 or Nodule_GN7V-43845 or Nodule_GN7V-55833 or Nodule_GN7V-61933 or Nodule_GN7V-42805 or Nodule_GN7V-41653 or Nodule_GN7V-47605 or Nodule_GN7V-53288 or Nodule_GN7V-64914 or Nodule_GN7V-64985 or Nodule_GN7V-65231 or Nodule_GN7V-65255 or Nodule_GN7V-65277 or Nodule_GN7V-65322 or Nodule_GN7V-65435 or Nodule_GN7V-65471 or Nodule_GN7V-66053 or Nodule_GN7V-66880

2278. Nodule_R_1.2.1.2-RXN_m
   Nodule_FORMATE + Nodule_NAD -> Nodule_MNXM13 + Nodule_NADH  (mitochondrion)
   Genes: Nodule_GN7V-41395 or Nodule_GN7V-41522 or Nodule_GN7V-58060

2279. Nodule_R_2-KETO-ADIPATE-DEHYDROG-RXN_m
   Nodule_2K-ADIPATE + Nodule_CO-A + Nodule_NAD -> Nodule_GLUTARYL-COA + Nodule_MNXM13 + Nodule_NADH  (mitochondrion)

2280. Nodule_R_2KETO-3METHYLVALERATE-RXN_m
   Nodule_2-KETO-3-METHYL-VALERATE + Nodule_CO-A + Nodule_NAD -> Nodule_2-METHYL-BUTYRYL-COA + Nodule_MNXM13 + Nodule_NADH  (mitochondrion)
   Genes: Nodule_GN7V-45148 or Nodule_GN7V-60634 or Nodule_GN7V-54381 or Nodule_GN7V-47835 or Nodule_GN7V-59495 or Nodule_GN7V-53108

2281. Nodule_R_2KETO-4METHYL-PENTANOATE-DEHYDROG-RXN_m
   Nodule_2K-4CH3-PENTANOATE + Nodule_CO-A + Nodule_NAD -> Nodule_ISOVALERYL-COA + Nodule_MNXM13 + Nodule_NADH  (mitochondrion)
   Genes: Nodule_GN7V-45148 or Nodule_GN7V-60634 or Nodule_GN7V-54381 or Nodule_GN7V-47835 or Nodule_GN7V-59495 or Nodule_GN7V-53108

2282. Nodule_R_RXN0-2301_m
   Nodule_ETF-Oxidized + Nodule_ISOVALERYL-COA + Nodule_MNXM1 -> Nodule_3-METHYL-CROTONYL-COA + Nodule_ETF-Reduced  (mitochondrion)
   Genes: Nodule_GN7V-51206 or Nodule_GN7V-41755

2283. Nodule_R_METHYLCROTONYL-COA-CARBOXYLASE-RXN_m
   Nodule_3-METHYL-CROTONYL-COA + Nodule_ATP + Nodule_MNXM60 -> Nodule_ADP + Nodule_MNXM1 + Nodule_MNXM9 + Nodule_TRANS-3-METHYL-GLUTACONYL-COA  (mitochondrion)
   Genes: Nodule_GN7V-56179 or Nodule_GN7V-56544 or Nodule_GN7V-58981 or Nodule_GN7V-60185

2284. Nodule_R_NITRIC-OXIDE-SYNTHASE-RXN_m
   Nodule_MNXM1 + 4 Nodule_MNXM4 + 2 Nodule_MNXM70 + 3 Nodule_NADPH -> 2 Nodule_L-CITRULLINE + 2 Nodule_MNXM228 + 4 Nodule_MNXM2 + 3 Nodule_NADP  (mitochondrion)
   Genes: Nodule_GN7V-66572 or Nodule_GN7V-43585 or Nodule_GN7V-46979 or Nodule_GN7V-48894 or Nodule_GN7V-60362

2285. Nodule_R_ACONITATEHYDR-RXN_m
   Nodule_CIS-ACONITATE + Nodule_MNXM2 -> Nodule_THREO-DS-ISO-CITRATE  (mitochondrion)
   Genes: Nodule_GN7V-52038 or Nodule_GN7V-58050 or Nodule_GN7V-56776 or Nodule_GN7V-60027 or Nodule_GN7V-42623 or Nodule_GN7V-55513 or Nodule_GN7V-65505 or Nodule_GN7V-65581 or Nodule_GN7V-66543 or Nodule_GN7V-66916 or Nodule_GN7V-46281 or Nodule_GN7V-54208 or Nodule_GN7V-56050 or Nodule_GN7V-58920

2286. Nodule_R_ISOCITRATE-DEHYDROGENASE-NAD+-RXN_m
   Nodule_NAD + Nodule_THREO-DS-ISO-CITRATE -> Nodule_2-KETOGLUTARATE + Nodule_MNXM13 + Nodule_NADH  (mitochondrion)
   Genes: Nodule_GN7V-46777 or Nodule_GN7V-50461 or Nodule_GN7V-50577 or Nodule_GN7V-53572 or Nodule_GN7V-59720 or Nodule_GN7V-63534

2287. Nodule_R_ALANINE-AMINOTRANSFERASE-RXN_m
   Nodule_2-KETOGLUTARATE + Nodule_MNXM32 -> Nodule_MNXM23 + Nodule_MNXM89557  (mitochondrion)
   Genes: Nodule_GN7V-46060 or Nodule_GN7V-51425 or Nodule_GN7V-59124 or Nodule_GN7V-53081 or Nodule_GN7V-64082 or Nodule_GN7V-42853

2288. Nodule_R_RXN-6902_m
   Nodule_4-AMINO-BUTYRATE + Nodule_MNXM23 -> Nodule_MNXM32 + Nodule_SUCC-S-ALD  (mitochondrion)

2289. Nodule_R_SUCCINATE-SEMIALDEHYDE-DEHYDROGENASE-RXN_m
   Nodule_MNXM2 + Nodule_NAD + Nodule_SUCC-S-ALD -> 2 Nodule_MNXM1 + Nodule_MNXM25 + Nodule_NADH  (mitochondrion)
   Genes: Nodule_GN7V-65511 or Nodule_GN7V-41607 or Nodule_GN7V-44690 or Nodule_GN7V-45074 or Nodule_GN7V-49336 or Nodule_GN7V-61017

2290. Nodule_R_RXN0-1134_m
   Nodule_Enzyme-N6-lipoyl-L-lysine + Nodule_MNXM1 + Nodule_MNXM23 -> Nodule_Enzyme-N6-S-acetyldihydrolipoyl-L-lysine + Nodule_MNXM13  (mitochondrion)
   Genes: Nodule_GN7V-66878 or Nodule_GN7V-40604 or Nodule_GN7V-41167 or Nodule_GN7V-42546 or Nodule_GN7V-42893 or Nodule_GN7V-43790 or Nodule_GN7V-47748 or Nodule_GN7V-53347 or Nodule_GN7V-55230 or Nodule_GN7V-58083 or Nodule_GN7V-60183 or Nodule_GN7V-60989 or Nodule_GN7V-61290 or Nodule_GN7V-61487 or Nodule_GN7V-62290 or Nodule_GN7V-63345 or Nodule_GN7V-63509

2291. Nodule_R_RXN0-5224_m
   Nodule_MNXM1 + Nodule_MNXM60 -> Nodule_MNXM13 + Nodule_MNXM2  (mitochondrion)

2292. Nodule_R_ARGINASE-RXN_m
   Nodule_MNXM2 + Nodule_MNXM70 -> Nodule_MNXM117 + Nodule_MNXM89689  (mitochondrion)
   Genes: Nodule_GN7V-63421 or Nodule_GN7V-54595 or Nodule_GN7V-48245 or Nodule_GN7V-57759

2293. Nodule_R_ORNCARBAMTRANSFER-RXN_m
   Nodule_CARBAMOYL-P + Nodule_MNXM89689 -> Nodule_L-CITRULLINE + Nodule_MNXM1 + Nodule_MNXM9  (mitochondrion)
   Genes: Nodule_GN7V-42679 or Nodule_GN7V-41225 or Nodule_GN7V-66191

2294. Nodule_R_RXN0-5330-(NADP)_m
   Nodule_MNXM1 + Nodule_NADPH + Nodule_Ubiquinones -> Nodule_NADP + Nodule_Ubiquinols  (mitochondrion)
   Genes: Nodule_GN7V-58428 or Nodule_GN7V-45650 or Nodule_GN7V-63423 or Nodule_GN7V-44520 or Nodule_GN7V-62194 or Nodule_GN7V-62049 or Nodule_GN7V-43963 or Nodule_GN7V-43845 or Nodule_GN7V-55833 or Nodule_GN7V-61933 or Nodule_GN7V-42805 or Nodule_GN7V-41653 or Nodule_GN7V-47605 or Nodule_GN7V-53288 or Nodule_GN7V-64914 or Nodule_GN7V-64985 or Nodule_GN7V-65231 or Nodule_GN7V-65255 or Nodule_GN7V-65277 or Nodule_GN7V-65322 or Nodule_GN7V-65435 or Nodule_GN7V-65471 or Nodule_GN7V-66053 or Nodule_GN7V-66880

2295. Nodule_R_SPONTPRO-RXN_m
   Nodule_L-DELTA1-PYRROLINE_5-CARBOXYLATE + Nodule_MNXM1 + Nodule_MNXM2 -> Nodule_L-GLUTAMATE_GAMMA-SEMIALDEHYDE  (mitochondrion)

2296. Nodule_R_ORNITHINE-GLU-AMINOTRANSFORASE-RXN_m
   Nodule_2-KETOGLUTARATE + Nodule_MNXM89689 -> Nodule_L-GLUTAMATE_GAMMA-SEMIALDEHYDE + Nodule_MNXM89557  (mitochondrion)

2297. Nodule_R_GLUTAMATE-DEHYDROGENASE-RXN_m
   Nodule_MNXM2 + Nodule_MNXM89557 + Nodule_NAD -> Nodule_2-KETOGLUTARATE + Nodule_MNXM15 + Nodule_MNXM1 + Nodule_NADH  (mitochondrion)
   Genes: Nodule_GN7V-53809 or Nodule_GN7V-45912 or Nodule_GN7V-63547 or Nodule_GN7V-50276 or Nodule_GN7V-42302 or Nodule_GN7V-61333 or Nodule_GN7V-43745 or Nodule_GN7V-63988

2298. Nodule_R_ASPAMINOTRANS-RXN_m
   Nodule_2-KETOGLUTARATE + Nodule_MNXM42 -> Nodule_MNXM89557 + Nodule_OXALACETIC_ACID  (mitochondrion)
   Genes: Nodule_GN7V-55492 or Nodule_GN7V-63780 or Nodule_GN7V-48344 or Nodule_GN7V-50509 or Nodule_GN7V-62172 or Nodule_GN7V-48800 or Nodule_GN7V-43846 or Nodule_GN7V-49869 or Nodule_GN7V-49377 or Nodule_GN7V-47897 or Nodule_GN7V-47759 or Nodule_GN7V-47635 or Nodule_GN7V-61625 or Nodule_GN7V-50050 or Nodule_GN7V-42854 or Nodule_GN7V-64674

2299. Nodule_R_GLUTAMINESYN-RXN_m
   Nodule_ATP + Nodule_MNXM15 + Nodule_MNXM89557 -> Nodule_ADP + Nodule_MNXM1 + Nodule_MNXM37 + Nodule_MNXM9  (mitochondrion)
   Genes: Nodule_GN7V-47920 or Nodule_GN7V-50185 or Nodule_GN7V-50283 or Nodule_GN7V-53236 or Nodule_GN7V-55666 or Nodule_GN7V-56667 or Nodule_GN7V-56833 or Nodule_GN7V-56947 or Nodule_GN7V-57534 or Nodule_GN7V-60144 or Nodule_GN7V-61211 or Nodule_GN7V-61885 or Nodule_GN7V-63540 or Nodule_GN7V-63589

2300. Nodule_R_CITSYN-RXN_m
   Nodule_ACETYL-COA + Nodule_MNXM2 + Nodule_OXALACETIC_ACID -> Nodule_CO-A + Nodule_MNXM131 + Nodule_MNXM1  (mitochondrion)
   Genes: Nodule_GN7V-42225 or Nodule_GN7V-43588 or Nodule_GN7V-44230 or Nodule_GN7V-52388 or Nodule_GN7V-58812 or Nodule_GN7V-61844

2301. Nodule_R_MALONATE-S-ALD-DH_m
   Nodule_CO-A + Nodule_MALONATE-S-ALD + Nodule_MNXM2 + Nodule_NAD -> Nodule_ACETYL-COA + Nodule_MNXM1 + Nodule_MNXM60 + Nodule_NADH  (mitochondrion)

2302. Nodule_R_ACTCOA_m
   Nodule_3-KETOBUTYRATE + Nodule_ACETYL-COA -> Nodule_ACETOACETYL-COA + Nodule_ACET  (mitochondrion)

2303. Nodule_R_RXN0-1133_m
   Nodule_ACETYL-COA + Nodule_Enzyme-N6-dihydrolipoyl-L-lysine -> Nodule_CO-A + Nodule_Enzyme-N6-S-acetyldihydrolipoyl-L-lysine  (mitochondrion)
   Genes: Nodule_GN7V-60478 or Nodule_GN7V-57659 or Nodule_GN7V-63380 or Nodule_GN7V-62858 or Nodule_GN7V-56825 or Nodule_GN7V-54436 or Nodule_GN7V-41574 or Nodule_GN7V-47075

2304. Nodule_R_RXN-11213_m
   Nodule_CH3-MALONATE-S-ALD + Nodule_CO-A + Nodule_MNXM2 + Nodule_NAD -> Nodule_MNXM1 + Nodule_MNXM60 + Nodule_NADH + Nodule_PROPIONYL-COA  (mitochondrion)

2305. Nodule_R_SUCCCOASYN-RXN_m
   Nodule_ATP + Nodule_CO-A + Nodule_MNXM25 -> Nodule_ADP + Nodule_MNXM9 + Nodule_SUC-COA  (mitochondrion)
   Genes: Nodule_GN7V-46446 or Nodule_GN7V-46353 or Nodule_GN7V-63451 or Nodule_GN7V-42688 or Nodule_GN7V-64990 or Nodule_GN7V-66676

2306. Nodule_R_SERINE-O-ACETTRAN-RXN_m
   Nodule_ACETYL-COA + Nodule_MNXM53 -> Nodule_ACETYLSERINE + Nodule_CO-A  (mitochondrion)
   Genes: Nodule_GN7V-44308 or Nodule_GN7V-44907 or Nodule_GN7V-51161 or Nodule_GN7V-52357 or Nodule_GN7V-53129 or Nodule_GN7V-54891 or Nodule_GN7V-55149 or Nodule_GN7V-57443 or Nodule_GN7V-62125 or Nodule_GN7V-63283 or Nodule_GN7V-63617 or Nodule_GN7V-63880

2307. Nodule_R_ACSERLY-RXN_m
   Nodule_ACETYLSERINE + Nodule_HS -> Nodule_ACET + Nodule_MNXM1 + Nodule_MNXM55  (mitochondrion)
   Genes: Nodule_GN7V-50667 or Nodule_GN7V-42479 or Nodule_GN7V-51730 or Nodule_GN7V-63511 or Nodule_GN7V-57535 or Nodule_GN7V-44668 or Nodule_GN7V-56155 or Nodule_GN7V-49692 or Nodule_GN7V-42488 or Nodule_GN7V-63010 or Nodule_GN7V-52588 or Nodule_GN7V-63498 or Nodule_GN7V-47216 or Nodule_GN7V-42587 or Nodule_GN7V-47574 or Nodule_GN7V-54571 or Nodule_GN7V-56201 or Nodule_GN7V-48837 or Nodule_GN7V-58988

2308. Nodule_R_ACONITATEDEHYDR-RXN_m
   Nodule_MNXM131 -> Nodule_CIS-ACONITATE + Nodule_MNXM2  (mitochondrion)
   Genes: Nodule_GN7V-65505 or Nodule_GN7V-65581 or Nodule_GN7V-66543 or Nodule_GN7V-66916 or Nodule_GN7V-42623 or Nodule_GN7V-46281 or Nodule_GN7V-52038 or Nodule_GN7V-54208 or Nodule_GN7V-55513 or Nodule_GN7V-56050 or Nodule_GN7V-56776 or Nodule_GN7V-58050 or Nodule_GN7V-58920 or Nodule_GN7V-60027

2309. Nodule_R_RXN-6384_m
   Nodule_3-HYDROXY-PROPIONYL-COA + Nodule_MNXM2 -> Nodule_3-HYDROXY-PROPIONATE + Nodule_CO-A + Nodule_MNXM1  (mitochondrion)

2310. Nodule_R_3-HYDROXYPROPIONATE-DEHYDROGENASE-RXN_m
   Nodule_3-HYDROXY-PROPIONATE + Nodule_NAD -> Nodule_MALONATE-S-ALD + Nodule_MNXM1 + Nodule_NADH  (mitochondrion)

2311. Nodule_R_RXN-7183-NAD_m
   Nodule_L-DELTA1-PYRROLINE_5-CARBOXYLATE + 2 Nodule_MNXM2 + Nodule_NAD -> Nodule_MNXM1 + Nodule_MNXM89557 + Nodule_NADH  (mitochondrion)
   Genes: Nodule_GN7V-57771 or Nodule_GN7V-42487 or Nodule_GN7V-50855 or Nodule_GN7V-56669 or Nodule_GN7V-60980

2312. Nodule_R_RXN66-3_m
   Nodule_MNXM2 + Nodule_MNXM75 + Nodule_NAD -> Nodule_ACET + 2 Nodule_MNXM1 + Nodule_NADH  (mitochondrion)
   Genes: Nodule_GN7V-61820 or Nodule_GN7V-52123 or Nodule_GN7V-51587 or Nodule_GN7V-51236 or Nodule_GN7V-44597 or Nodule_GN7V-60209 or Nodule_GN7V-61964 or Nodule_GN7V-49137 or Nodule_GN7V-43049

2313. Nodule_R_BRANCHED-CHAINAMINOTRANSFERILEU-RXN_m
   Nodule_2-KETOGLUTARATE + Nodule_MNXM231 -> Nodule_2-KETO-3-METHYL-VALERATE + Nodule_MNXM89557  (mitochondrion)
   Genes: Nodule_GN7V-55135 or Nodule_GN7V-61045

2314. Nodule_R_BRANCHED-CHAINAMINOTRANSFERLEU-RXN_m
   Nodule_2-KETOGLUTARATE + Nodule_MNXM140 -> Nodule_2K-4CH3-PENTANOATE + Nodule_MNXM89557  (mitochondrion)
   Genes: Nodule_GN7V-58225 or Nodule_GN7V-60402 or Nodule_GN7V-44799 or Nodule_GN7V-49177 or Nodule_GN7V-55037 or Nodule_GN7V-52377 or Nodule_GN7V-50553 or Nodule_GN7V-55183 or Nodule_GN7V-60034 or Nodule_GN7V-64082 or Nodule_GN7V-42853 or Nodule_GN7V-66781 or Nodule_GN7V-55135 or Nodule_GN7V-61045

2315. Nodule_R_BRANCHED-CHAINAMINOTRANSFERVAL-RXN_m
   Nodule_2-KETOGLUTARATE + Nodule_MNXM199 -> Nodule_2-KETO-ISOVALERATE + Nodule_MNXM89557  (mitochondrion)
   Genes: Nodule_GN7V-55135 or Nodule_GN7V-61045

2316. Nodule_R_GABATRANSAM-RXN_m
   Nodule_2-KETOGLUTARATE + Nodule_4-AMINO-BUTYRATE -> Nodule_MNXM89557 + Nodule_SUCC-S-ALD  (mitochondrion)
   Genes: Nodule_GN7V-44898 or Nodule_GN7V-43999 or Nodule_GN7V-42516

2317. Nodule_R_SUCCINATE-DEHYDROGENASE-UBIQUINONE-RXN_m
   Nodule_MNXM25 + Nodule_Ubiquinones -> Nodule_MNXM93 + Nodule_Ubiquinols  (mitochondrion)
   Genes: Nodule_GN7V-65585 or Nodule_GN7V-66774 or Nodule_GN7V-66813 or Nodule_GN7V-66886 or Nodule_GN7V-40883 or Nodule_GN7V-41030 or Nodule_GN7V-41904 or Nodule_GN7V-43189 or Nodule_GN7V-43280 or Nodule_GN7V-44584 or Nodule_GN7V-49820 or Nodule_GN7V-51034 or Nodule_GN7V-54196 or Nodule_GN7V-59074 or Nodule_GN7V-63624

2318. Nodule_R_3-HYDROXYISOBUTYRATE-DEHYDROGENASE-RXN_m
   Nodule_CPD-12175 + Nodule_NAD -> Nodule_CH3-MALONATE-S-ALD + Nodule_MNXM1 + Nodule_NADH  (mitochondrion)
   Genes: Nodule_GN7V-49274 or Nodule_GN7V-56370

2319. Nodule_R_MALATE-DEH-RXN_m
   Nodule_MNXM98 + Nodule_NAD -> Nodule_MNXM1 + Nodule_NADH + Nodule_OXALACETIC_ACID  (mitochondrion)
   Genes: Nodule_GN7V-64411 or Nodule_GN7V-63744 or Nodule_GN7V-62670 or Nodule_GN7V-61234 or Nodule_GN7V-60222 or Nodule_GN7V-58493 or Nodule_GN7V-55246 or Nodule_GN7V-52413 or Nodule_GN7V-51674 or Nodule_GN7V-43584 or Nodule_GN7V-43515 or Nodule_GN7V-41749 or Nodule_GN7V-41749 or Nodule_GN7V-43515 or Nodule_GN7V-43584 or Nodule_GN7V-51674 or Nodule_GN7V-52413 or Nodule_GN7V-55246 or Nodule_GN7V-58493 or Nodule_GN7V-60222 or Nodule_GN7V-61234 or Nodule_GN7V-62670 or Nodule_GN7V-63744 or Nodule_GN7V-64411

2320. Nodule_R_RXN0-1132_m
   Nodule_Enzyme-N6-dihydrolipoyl-L-lysine + Nodule_NAD -> Nodule_Enzyme-N6-lipoyl-L-lysine + Nodule_MNXM1 + Nodule_NADH  (mitochondrion)
   Genes: Nodule_GN7V-66877

2321. Nodule_R_H2PTERIDINEPYROPHOSPHOKIN-RXN_m
   Nodule_AMINO-OH-HYDROXYMETHYL-DIHYDROPTERIDINE + Nodule_ATP -> Nodule_AMP + Nodule_DIHYDROPTERIN-CH2OH-PP + Nodule_MNXM1  (mitochondrion)
   Genes: Nodule_GN7V-55034 or Nodule_GN7V-46711

2322. Nodule_R_H2PTEROATESYNTH-RXN_m
   Nodule_DIHYDROPTERIN-CH2OH-PP + Nodule_P-AMINO-BENZOATE -> Nodule_7-8-DIHYDROPTEROATE + Nodule_PPI  (mitochondrion)

2323. Nodule_R_HYDROXYMETHYLGLUTARYL-COA-LYASE-RXN_m
   Nodule_3-HYDROXY-3-METHYL-GLUTARYL-COA -> Nodule_3-KETOBUTYRATE + Nodule_ACETYL-COA  (mitochondrion)
   Genes: Nodule_GN7V-45265 or Nodule_GN7V-53645 or Nodule_GN7V-56523 or Nodule_GN7V-61095 or Nodule_GN7V-62477

2324. Nodule_R_IPPISOM-RXN_c
   Nodule_DELTA3-ISOPENTENYL-PP -> Nodule_CPD-4211  (cytosol)
   Genes: Nodule_GN7V-65186 or Nodule_GN7V-40787 or Nodule_GN7V-52738

2325. Nodule_R_IPPISOM-RXN_p
   Nodule_DELTA3-ISOPENTENYL-PP -> Nodule_CPD-4211  (compartment p)
   Genes: Nodule_GN7V-65186 or Nodule_GN7V-40787 or Nodule_GN7V-52738

2326. Nodule_R_GPPSYN-RXN_p
   Nodule_CPD-4211 + Nodule_DELTA3-ISOPENTENYL-PP -> Nodule_GERANYL-PP + Nodule_PPI  (compartment p)
   Genes: Nodule_GN7V-64966 or Nodule_GN7V-42704 or Nodule_GN7V-44331 or Nodule_GN7V-45670 or Nodule_GN7V-45865 or Nodule_GN7V-50648 or Nodule_GN7V-56020 or Nodule_GN7V-60540 or Nodule_GN7V-60750

2327. Nodule_R_FPPSYN-RXN_p
   Nodule_DELTA3-ISOPENTENYL-PP + Nodule_GERANYL-PP -> Nodule_FARNESYL-PP + Nodule_PPI  (compartment p)
   Genes: Nodule_GN7V-42704 or Nodule_GN7V-50648 or Nodule_GN7V-56020 or Nodule_GN7V-60540 or Nodule_GN7V-60750

2328. Nodule_R_FARNESYLTRANSTRANSFERASE-RXN_p
   Nodule_DELTA3-ISOPENTENYL-PP + Nodule_FARNESYL-PP -> Nodule_GERANYLGERANYL-PP + Nodule_PPI  (compartment p)
   Genes: Nodule_GN7V-62203 or Nodule_GN7V-54341 or Nodule_GN7V-49965 or Nodule_GN7V-51775 or Nodule_GN7V-53459 or Nodule_GN7V-63605 or Nodule_GN7V-50523 or Nodule_GN7V-62846 or Nodule_GN7V-61139 or Nodule_GN7V-47377

2329. Nodule_R_ISOCIT-CLEAV-RXN_x
   Nodule_THREO-DS-ISO-CITRATE -> Nodule_GLYOX + Nodule_MNXM25  (compartment x)
   Genes: Nodule_GN7V-44453 or Nodule_GN7V-54385 or Nodule_GN7V-59232

2330. Nodule_R_METHYLACYLYLCOA-HYDROXY-RXN_m
   Nodule_CPD-12173 -> Nodule_METHACRYLYL-COA + Nodule_MNXM2  (mitochondrion)

2331. Nodule_R_METHYLGLUTACONYL-COA-HYDRATASE-RXN_m
   Nodule_3-HYDROXY-3-METHYL-GLUTARYL-COA -> Nodule_MNXM2 + Nodule_TRANS-3-METHYL-GLUTACONYL-COA  (mitochondrion)
   Genes: Nodule_GN7V-49798 or Nodule_GN7V-54738

2332. Nodule_R_PHOSMANMUT-RXN_c
   Nodule_MNXM721 -> Nodule_MANNOSE-6P  (cytosol)
   Genes: Nodule_GN7V-42682 or Nodule_GN7V-54652 or Nodule_GN7V-42395 or Nodule_GN7V-60768 or Nodule_GN7V-63967

2333. Nodule_R_PHOSPHOMEVALONATE-KINASE-RXN_x
   Nodule_ATP + Nodule_CPD-499 -> Nodule_ADP + Nodule_CPD-641  (compartment x)
   Genes: Nodule_GN7V-52565 or Nodule_GN7V-63151

2334. Nodule_R_DIPHOSPHOMEVALONTE-DECARBOXYLASE-RXN_x
   Nodule_ATP + Nodule_CPD-641 -> Nodule_ADP + Nodule_DELTA3-ISOPENTENYL-PP + Nodule_MNXM13 + Nodule_MNXM9  (compartment x)
   Genes: Nodule_GN7V-40834 or Nodule_GN7V-63310

2335. Nodule_R_IPPISOM-RXN_x
   Nodule_DELTA3-ISOPENTENYL-PP -> Nodule_CPD-4211  (compartment x)
   Genes: Nodule_GN7V-65186 or Nodule_GN7V-40787 or Nodule_GN7V-52738

2336. Nodule_R_PRAISOM-RXN_p
   Nodule_N-5-PHOSPHORIBOSYL-ANTHRANILATE -> Nodule_CARBOXYPHENYLAMINO-DEOXYRIBULOSE-P  (compartment p)
   Genes: Nodule_GN7V-46890 or Nodule_GN7V-47929

2337. Nodule_R_RXN-13302_c
   Nodule_CPD-14275 -> Nodule_CPD-14280 + Nodule_MNXM2  (cytosol)
   Genes: Nodule_GN7V-65630

2338. Nodule_R_RXN-13700_c
   Nodule_CPD-14741 -> Nodule_CPD-3631 + Nodule_MNXM2  (cytosol)

2339. Nodule_R_RXN-14904_c
   Nodule_CPD-10330 -> Nodule_CPD0-1108  (cytosol)

2340. Nodule_R_RXN0-5305_c
   Nodule_CPD0-1108 -> Nodule_CPD-15818  (cytosol)

2341. Nodule_R_RXN-14882_c
   Nodule_CPD-15818 -> Nodule_MNXM242  (cytosol)

2342. Nodule_R_RXN-15513_c
   Nodule_MNXM275 -> Nodule_MNXM126  (cytosol)
   Genes: Nodule_GN7V-53740 or Nodule_GN7V-64313 or Nodule_GN7V-57453 or Nodule_GN7V-52938 or Nodule_GN7V-59827 or Nodule_GN7V-47764 or Nodule_GN7V-47034 or Nodule_GN7V-62483 or Nodule_GN7V-41742 or Nodule_GN7V-64842 or Nodule_GN7V-66208

2343. Nodule_R_RXN-2961_c
   Nodule_S-HYDROXYMETHYLGLUTATHIONE -> Nodule_MNXM56 + Nodule_MNXM57  (cytosol)

2344. Nodule_R_RXN-3602_c
   Nodule_CPD-3441 -> Nodule_CPD-3402 + Nodule_MNXM2  (cytosol)

2345. Nodule_R_RXN-6383_m
   Nodule_3-HYDROXY-PROPIONYL-COA -> Nodule_ACRYLYL-COA + Nodule_MNXM2  (mitochondrion)

2346. Nodule_R_RXN-8991_p
   Nodule_2-D-THREO-HYDROXY-3-CARBOXY-ISOCAPROATE -> Nodule_CPD-9451 + Nodule_MNXM2  (compartment p)
   Genes: Nodule_GN7V-58396 or Nodule_GN7V-49640 or Nodule_GN7V-53960 or Nodule_GN7V-42494 or Nodule_GN7V-53723 or Nodule_GN7V-56522 or Nodule_GN7V-62270

2347. Nodule_R_RXN-9520_p
   Nodule_R-3-hydroxyhexanoyl-ACPs -> Nodule_Hex-2-enoyl-ACPs + Nodule_MNXM2  (compartment p)

2348. Nodule_R_RXN-9533_p
   Nodule_R-3-hydroxydodecanoyl-ACPs -> Nodule_Dodec-2-enoyl-ACPs + Nodule_MNXM2  (compartment p)

2349. Nodule_R_RXN-9537_p
   Nodule_R-3-hydroxymyristoyl-ACPs -> Nodule_MNXM2 + Nodule_Tetradec-2-enoyl-ACPs  (compartment p)

2350. Nodule_R_RXN0-6491_c
   Nodule_DI-H-OROTATE + Nodule_Ubiquinones -> Nodule_OROTATE + Nodule_Ubiquinols  (cytosol)
   Genes: Nodule_GN7V-51930 or Nodule_GN7V-62675

2351. Nodule_R_THYMIDYLATESYN-RXN_m
   Nodule_DUMP + Nodule_METHYLENE-THF -> Nodule_DIHYDROFOLATE + Nodule_TMP  (mitochondrion)
   Genes: Nodule_GN7V-54769 or Nodule_GN7V-59039 or Nodule_GN7V-62268 or Nodule_GN7V-62526 or Nodule_G-7081

2352. Nodule_R_TIGLYLCOA-HYDROXY-RXN_m
   Nodule_2-METHYL-3-HYDROXY-BUTYRYL-COA -> Nodule_CPD-1083 + Nodule_MNXM2  (mitochondrion)

2353. Bacteroid_rxnNifU
   Bacteroid_fe2 + Bacteroid_sufsesh -> Bacteroid_cpdFe4S4 + Bacteroid_sufse  (cytosol)

2354. Bacteroid_rxnSymCoF
   Bacteroid_atp + Bacteroid_cpdFe4S4 + Bacteroid_gthox + Bacteroid_h + Bacteroid_hcit + Bacteroid_mobd + Bacteroid_pheme + Bacteroid_pydxn -> Bacteroid_symCoF  (cytosol)

2355. Bacteroid_convFixed
   Bacteroid_fixed + 0.001 Bacteroid_symCoF -> Bacteroid_nh3  (cytosol)

2356. Nodule_R_Mg_tx
   Nodule_Pumped-PROTON -> Nodule_MG+2 + Nodule_MNXM1  (cytosol)

2357. Nodule_R_NO3_tx
   2 Nodule_Pumped-PROTON -> 2 Nodule_MNXM1 + Nodule_MNXM207  (cytosol)

2358. Leave_R_MNXR152255
   Leave_UDP-GLUCOSE -> Leave_CPD-14553  (cytosol)

2359. Bacteroid_PHB_c
   Bacteroid_3hbcoa__R -> Bacteroid_coa + Bacteroid_phb  (cytosol)

2360. Bacteroid_PHB_DEPOLY_c
   Bacteroid_phb -> Bacteroid_bhb  (cytosol)

2361. Leave_R_2PGADEHYDRAT-RXN_c
   Leave_2-PG -> Leave_PHOSPHO-ENOL-PYRUVATE + Leave_WATER  (cytosol)
   Genes: Leave_GN7V-67025 or Leave_GN7V-44854 or Leave_GN7V-46590 or Leave_GN7V-47221 or Leave_GN7V-49356 or Leave_GN7V-49637 or Leave_GN7V-50400 or Leave_GN7V-51954 or Leave_GN7V-52425 or Leave_GN7V-54890 or Leave_GN7V-55581 or Leave_GN7V-62851 or Leave_GN7V-64362

2362. Leave_R_3PGAREARR-RXN_c
   Leave_2-PG -> Leave_G3P  (cytosol)
   Genes: Leave_GN7V-41742 or Leave_GN7V-62483 or Leave_GN7V-45448

2363. Leave_R_ACONITATEDEHYDR-RXN_c
   Leave_CIT -> Leave_CIS-ACONITATE + Leave_WATER  (cytosol)
   Genes: Leave_GN7V-65505 or Leave_GN7V-65581 or Leave_GN7V-66543 or Leave_GN7V-66916 or Leave_GN7V-42623 or Leave_GN7V-46281 or Leave_GN7V-52038 or Leave_GN7V-54208 or Leave_GN7V-55513 or Leave_GN7V-56050 or Leave_GN7V-56776 or Leave_GN7V-58050 or Leave_GN7V-58920 or Leave_GN7V-60027

2364. Leave_R_PNKIN-RXN_c
   Leave_ATP + Leave_PYRIDOXINE -> Leave_ADP + Leave_PROTON + Leave_PYRIDOXINE-5P  (cytosol)
   Genes: Leave_GN7V-42051 or Leave_GN7V-57000

2365. Leave_R_PRPPSYN-RXN_c
   Leave_ATP + Leave_RIBOSE-5P -> Leave_AMP + Leave_PROTON + Leave_PRPP  (cytosol)
   Genes: Leave_GN7V-40519 or Leave_GN7V-40545 or Leave_GN7V-41199 or Leave_GN7V-42011 or Leave_GN7V-49448 or Leave_GN7V-52088 or Leave_GN7V-56598 or Leave_GN7V-61153

2366. Leave_R_RXN-14047_c
   Leave_CIT -> Leave_THREO-DS-ISO-CITRATE  (cytosol)
   Genes: Leave_GN7V-65505 or Leave_GN7V-65581 or Leave_GN7V-66543 or Leave_GN7V-66916 or Leave_GN7V-60027 or Leave_GN7V-52038 or Leave_GN7V-56776 or Leave_GN7V-58050 or Leave_GN7V-55513 or Leave_GN7V-42623 or Leave_GN7V-46281 or Leave_GN7V-54208 or Leave_GN7V-56050 or Leave_GN7V-58920

2367. Leave_R_RXN-15513_c
   Leave_2-PG -> Leave_G3P  (cytosol)
   Genes: Leave_GN7V-53740 or Leave_GN7V-64313 or Leave_GN7V-57453 or Leave_GN7V-52938 or Leave_GN7V-59827 or Leave_GN7V-47764 or Leave_GN7V-47034 or Leave_GN7V-62483 or Leave_GN7V-41742 or Leave_GN7V-64842 or Leave_GN7V-66208

2368. Leave_R_TYROSINE--TRNA-LIGASE-RXN_c
   Leave_ATP + Leave_TYR-tRNAs + Leave_TYR -> Leave_AMP + Leave_Charged-TYR-tRNAs + Leave_PPI  (cytosol)
   Genes: Leave_GN7V-44563 or Leave_GN7V-48437 or Leave_GN7V-52011 or Leave_GN7V-53270 or Leave_GN7V-58980

2369. Root_R_ACONITATEDEHYDR-RXN_c
   Root_CIT -> Root_CIS-ACONITATE + Root_WATER  (cytosol)
   Genes: Root_GN7V-65505 or Root_GN7V-65581 or Root_GN7V-66543 or Root_GN7V-66916 or Root_GN7V-42623 or Root_GN7V-46281 or Root_GN7V-52038 or Root_GN7V-54208 or Root_GN7V-55513 or Root_GN7V-56050 or Root_GN7V-56776 or Root_GN7V-58050 or Root_GN7V-58920 or Root_GN7V-60027

2370. Root_R_ADENYLOSUCCINATE-SYNTHASE-RXN_p
   Root_GTP + Root_IMP + Root_L-ASPARTATE -> Root_ADENYLOSUCC + Root_GDP + 2 Root_PROTON + Root_Pi  (compartment p)
   Genes: Root_GN7V-53115 or Root_GN7V-56821 or Root_GN7V-63355

2371. Root_R_AMPSYN-RXN_p
   Root_ADENYLOSUCC -> Root_AMP + Root_FUM  (compartment p)
   Genes: Root_GN7V-46458 or Root_GN7V-54955 or Root_GN7V-64295

2372. Root_R_GDPKIN-RXN_p
   Root_ATP + Root_GDP -> Root_ADP + Root_GTP  (compartment p)
   Genes: Root_GN7V-52215 or Root_GN7V-56959

2373. Root_R_DUDPKIN-RXN_c
   Root_ATP + Root_DUDP -> Root_ADP + Root_DUTP  (cytosol)
   Genes: Root_GN7V-45814 or Root_GN7V-63860

2374. Root_R_GLYCEROL-KIN-RXN_c
   Root_ATP + Root_GLYCEROL -> Root_ADP + Root_GLYCEROL-3P + Root_PROTON  (cytosol)
   Genes: Root_GN7V-66276 or Root_GN7V-41334 or Root_GN7V-47360 or Root_GN7V-63786

2375. Root_R_MEVALONATE-KINASE-RXN_c
   Root_ATP + Root_MEVALONATE -> Root_ADP + Root_CPD-499 + Root_PROTON  (cytosol)
   Genes: Root_GN7V-55251 or Root_GN7V-59296

2376. Root_R_Mg_tx
   0.25 Root_ATP -> 0.25 Root_ADP + Root_MG+2 + 0.25 Root_PROTON + 0.25 Root_Pi  (cytosol)

2377. Root_R_NH4_tx
   0.25 Root_ATP -> 0.25 Root_ADP + Root_AMMONIUM + 0.25 Root_PROTON + 0.25 Root_Pi  (cytosol)

2378. Root_R_PNKIN-RXN_c
   Root_ATP + Root_PYRIDOXINE -> Root_ADP + Root_PROTON + Root_PYRIDOXINE-5P  (cytosol)
   Genes: Root_GN7V-42051 or Root_GN7V-57000

2379. Root_R_PRPPSYN-RXN_c
   Root_ATP + Root_RIBOSE-5P -> Root_AMP + Root_PROTON + Root_PRPP  (cytosol)
   Genes: Root_GN7V-40519 or Root_GN7V-40545 or Root_GN7V-41199 or Root_GN7V-42011 or Root_GN7V-49448 or Root_GN7V-52088 or Root_GN7V-56598 or Root_GN7V-61153

2380. Root_R_Pi_tx
   0.25 Root_ATP -> 0.25 Root_ADP + 0.25 Root_PROTON + 1.25 Root_Pi  (cytosol)

2381. Root_R_RXN-14047_c
   Root_CIT -> Root_THREO-DS-ISO-CITRATE  (cytosol)
   Genes: Root_GN7V-65505 or Root_GN7V-65581 or Root_GN7V-66543 or Root_GN7V-66916 or Root_GN7V-60027 or Root_GN7V-52038 or Root_GN7V-56776 or Root_GN7V-58050 or Root_GN7V-55513 or Root_GN7V-42623 or Root_GN7V-46281 or Root_GN7V-54208 or Root_GN7V-56050 or Root_GN7V-58920

2382. Root_R_SO4_tx
   0.25 Root_ATP -> 0.25 Root_ADP + 0.25 Root_PROTON + 0.25 Root_Pi + Root_SULFATE  (cytosol)

2383. TRN_SULFATE
   0.25 Nodule_ATP + 0.25 Root_ATP + Root_SULFATE -> 0.25 Nodule_ADP + 0.25 Nodule_MNXM1 + Nodule_MNXM58 + 0.25 Nodule_MNXM9 + 0.25 Root_ADP + 0.25 Root_PROTON + 0.25 Root_Pi  (cytosol)

2384. Root_R_TYROSINE--TRNA-LIGASE-RXN_c
   Root_ATP + Root_TYR-tRNAs + Root_TYR -> Root_AMP + Root_Charged-TYR-tRNAs + Root_PPI  (cytosol)
   Genes: Root_GN7V-44563 or Root_GN7V-48437 or Root_GN7V-52011 or Root_GN7V-53270 or Root_GN7V-58980

2385. Nodule_R_ACONITATEDEHYDR-RXN_c
   Nodule_MNXM131 -> Nodule_CIS-ACONITATE + Nodule_MNXM2  (cytosol)
   Genes: Nodule_GN7V-65505 or Nodule_GN7V-65581 or Nodule_GN7V-66543 or Nodule_GN7V-66916 or Nodule_GN7V-42623 or Nodule_GN7V-46281 or Nodule_GN7V-52038 or Nodule_GN7V-54208 or Nodule_GN7V-55513 or Nodule_GN7V-56050 or Nodule_GN7V-56776 or Nodule_GN7V-58050 or Nodule_GN7V-58920 or Nodule_GN7V-60027

2386. Nodule_R_GLYCEROL-KIN-RXN_c
   Nodule_ATP + Nodule_MNXM89612 -> Nodule_ADP + Nodule_GLYCEROL-3P + Nodule_MNXM1  (cytosol)
   Genes: Nodule_GN7V-66276 or Nodule_GN7V-41334 or Nodule_GN7V-47360 or Nodule_GN7V-63786

2387. Nodule_R_RXN0-5258_c
   Nodule_GLYCEROL-3P + Nodule_Ubiquinones -> Nodule_DIHYDROXY-ACETONE-PHOSPHATE + Nodule_Ubiquinols  (cytosol)
   Genes: Nodule_GN7V-48990 or Nodule_GN7V-63767 or Nodule_GN7V-53382

2388. Nodule_R_RXN0-5260_c
   Nodule_GLYCEROL-3P + Nodule_Ubiquinones -> Nodule_DIHYDROXY-ACETONE-PHOSPHATE + Nodule_Ubiquinols  (cytosol)
   Genes: Nodule_GN7V-63767 or Nodule_GN7V-53382 or Nodule_GN7V-48990

2389. Nodule_R_GLYCERONE-KINASE-RXN_c
   Nodule_ATP + Nodule_MNXM460 -> Nodule_ADP + Nodule_DIHYDROXY-ACETONE-PHOSPHATE + Nodule_MNXM1  (cytosol)
   Genes: Nodule_GN7V-50657 or Nodule_GN7V-66768 or Nodule_GN7V-53376 or Nodule_GN7V-60336

2390. Nodule_R_MEVALONATE-KINASE-RXN_c
   Nodule_ATP + Nodule_MEVALONATE -> Nodule_ADP + Nodule_CPD-499 + Nodule_MNXM1  (cytosol)
   Genes: Nodule_GN7V-55251 or Nodule_GN7V-59296

2391. Nodule_R_PANTOTHENATE-KIN-RXN_c
   Nodule_ATP + Nodule_PANTOTHENATE -> Nodule_4-P-PANTOTHENATE + Nodule_ADP + Nodule_MNXM1  (cytosol)
   Genes: Nodule_GN7V-45423 or Nodule_GN7V-46648 or Nodule_GN7V-48213 or Nodule_GN7V-48430 or Nodule_GN7V-48786 or Nodule_GN7V-50285 or Nodule_GN7V-50961 or Nodule_GN7V-58808 or Nodule_GN7V-59196

2392. Nodule_R_PRPPSYN-RXN_c
   Nodule_ATP + Nodule_RIBOSE-5P -> Nodule_AMP + Nodule_MNXM1 + Nodule_PRPP  (cytosol)
   Genes: Nodule_GN7V-40519 or Nodule_GN7V-40545 or Nodule_GN7V-41199 or Nodule_GN7V-42011 or Nodule_GN7V-49448 or Nodule_GN7V-52088 or Nodule_GN7V-56598 or Nodule_GN7V-61153

2393. Nodule_R_RIB5PISOM-RXN_c
   Nodule_RIBOSE-5P -> Nodule_RIBULOSE-5P  (cytosol)
   Genes: Nodule_GN7V-65029 or Nodule_GN7V-65221 or Nodule_GN7V-65586 or Nodule_GN7V-44832 or Nodule_GN7V-49691 or Nodule_GN7V-49897 or Nodule_GN7V-51962 or Nodule_GN7V-57111

2394. Nodule_R_RIBOKIN-RXN_c
   Nodule_ATP + Nodule_CPD-10330 -> Nodule_ADP + Nodule_CPD-15318 + Nodule_MNXM1  (cytosol)
   Genes: Nodule_GN7V-45777 or Nodule_GN7V-57610 or Nodule_GN7V-59726 or Nodule_GN7V-65430 or Nodule_GN7V-65686 or Nodule_GN7V-67239

2395. Nodule_R_RXN-14997_c
   Nodule_CPD-15318 -> Nodule_CPD-15895  (cytosol)

2396. Nodule_R_RXN-15345_c
   Nodule_CPD-15318 -> Nodule_CPD-16551  (cytosol)

2397. Nodule_R_RXN-15346_c
   Nodule_CPD-16551 -> Nodule_CPD-15895  (cytosol)

2398. Nodule_R_RIOBOSE-5P_c
   Nodule_CPD-15318 -> Nodule_RIBOSE-5P  (cytosol)

2399. Nodule_R_RXN-14047_c
   Nodule_MNXM131 -> Nodule_THREO-DS-ISO-CITRATE  (cytosol)
   Genes: Nodule_GN7V-65505 or Nodule_GN7V-65581 or Nodule_GN7V-66543 or Nodule_GN7V-66916 or Nodule_GN7V-60027 or Nodule_GN7V-52038 or Nodule_GN7V-56776 or Nodule_GN7V-58050 or Nodule_GN7V-55513 or Nodule_GN7V-42623 or Nodule_GN7V-46281 or Nodule_GN7V-54208 or Nodule_GN7V-56050 or Nodule_GN7V-58920

2400. Nodule_R_SPHINGANINE-1-PHOSPHATE-ALDOLASE-RXN_c
   Nodule_CPD-649 -> Nodule_PALMITALDEHYDE + Nodule_PHOSPHORYL-ETHANOLAMINE  (cytosol)
   Genes: Nodule_GN7V-52056 or Nodule_GN7V-60410 or Nodule_GN7V-51277

2401. Nodule_R_SPHINGANINE-KINASE-RXN_c
   Nodule_ATP + Nodule_CPD-13612 -> Nodule_ADP + Nodule_CPD-649 + Nodule_MNXM1  (cytosol)
   Genes: Nodule_GN7V-52514 or Nodule_GN7V-57887 or Nodule_GN7V-64171 or Nodule_GN7V-53808 or Nodule_GN7V-44325 or Nodule_GN7V-54202

2402. Nodule_R_NH4_tx
   0.25 Nodule_ATP -> 0.25 Nodule_ADP + Nodule_MNXM15 + 1.25 Nodule_MNXM1 + 0.25 Nodule_MNXM9  (cytosol)

2403. Nodule_R_Pi_tx
   0.25 Nodule_ATP -> 0.25 Nodule_ADP + 0.25 Nodule_MNXM1 + 1.25 Nodule_MNXM9  (cytosol)

2404. Nodule_R_SO4_tx
   0.25 Nodule_ATP -> 0.25 Nodule_ADP + 0.25 Nodule_MNXM1 + Nodule_MNXM58 + 0.25 Nodule_MNXM9  (cytosol)

2405. TRS_2-PG
   0.25 Leave_ATP + Root_2-PG + 0.25 Root_ATP -> Leave_2-PG + 0.25 Leave_ADP + 0.25 Leave_PROTON + 0.25 Leave_Pi + 0.25 Root_ADP + 0.25 Root_PROTON + 0.25 Root_Pi  (cytosol)

2406. Nodule_R_MNXM1026_xt
   0.25 Nodule_ATP -> 0.25 Nodule_ADP + Nodule_MNXM1026 + 0.25 Nodule_MNXM1 + 0.25 Nodule_MNXM9  (cytosol)

2407. Nodule_R_MNXM1026_tx
   0.25 Nodule_ATP + Nodule_MNXM1026 -> 0.25 Nodule_ADP + 0.25 Nodule_MNXM1 + 0.25 Nodule_MNXM9  (cytosol)

2408. Nodule_R_MNXM111_xt
   0.25 Nodule_ATP -> 0.25 Nodule_ADP + Nodule_MNXM111 + 0.25 Nodule_MNXM1 + 0.25 Nodule_MNXM9  (cytosol)

2409. Nodule_R_MNXM111_tx
   0.25 Nodule_ATP + Nodule_MNXM111 -> 0.25 Nodule_ADP + 0.25 Nodule_MNXM1 + 0.25 Nodule_MNXM9  (cytosol)

2410. Nodule_R_PROTON_tx
   0.25 Nodule_ATP -> 0.25 Nodule_ADP + 1.25 Nodule_MNXM1 + 0.25 Nodule_MNXM9  (cytosol)

2411. Root_R_PROTON_tx
   0.25 Root_ATP -> 0.25 Root_ADP + 1.25 Root_PROTON + 0.25 Root_Pi  (cytosol)